akk_GCF_018847015.1 (Zhangjyfree/fast-mic-manuscript): propanoyl CoA degradation I
Organism: an organism or community that the file does not name
4 reactions and 2 genes.

- L-methylmalonyl-CoA <-> Succinyl-CoA in the cytosol. (R)-Methylmalonyl-CoA CoA-carbonylmutase (EC 5.4.99.2), encoded by NZ_CP072018_1_2416.
- ATP + H2CO3 + Propionyl-CoA -> Phosphate + H+ + ADP + D-methylmalonyl-CoA in the cytosol. Propanoyl-CoA:carbon-dioxide ligase (ADP-forming) (EC 6.4.1.3), encoded by NZ_CP072018_1_1727.
- L-methylmalonyl-CoA <-> D-methylmalonyl-CoA in the cytosol. Methylmalonyl-CoA epimerase (EC 5.1.99.1), no gene assigned.
- 4 H+ + ATP + H2CO3 + Butyryl-CoA -> Phosphate + ADP + Ethylmalonyl-CoA in the cytosol. butanoyl-CoA:carbon-dioxide ligase (ADP-forming) (EC 6.4.1.3), encoded by NZ_CP072018_1_1727.